The Consensus Genome-Scale Metabolic Model of Yeast (hongzhonglu/digital_cell_course), a genome-scale metabolic model of Saccharomyces cerevisiae S288C: subsystems with one or two reactions

Biotin metabolism
- H+ + L-alanine + pimeloyl-CoA => 8-amino-7-oxononanoate + CO2 + CoA in the cytoplasm. 8-amino-7-oxononanoate synthase, no gene assigned. PMID 16269718. model.S(601,77) curated (PR #222)

Cellular response to anaerobic conditions
- FADH2 + fumarate <=> FAD + H+ + succinate in the cytoplasm. soluble fumarate reductase (EC 1.3.1.6), encoded by FRD1 [YEL047C]. PMID 22672422. model.S(601,351) curated (PR #222)
- FMNH2 + fumarate <=> FMN + H+ + succinate in the cytoplasm. fumarate reductase (FMN) (EC 1.3.1.6), encoded by FRD1 [YEL047C]. PMID 22672422, 12393208. MetaNetX ID curated (PR #220) | alternative MetaNetX ID MNXR99636 (PR #220) | model.S(601,767) curated (PR #222)

Propanoate metabolism
- dihydroxyacetone phosphate => methylglyoxal + phosphate in the cytoplasm. methylglyoxal synthase, no gene assigned.

Superoxide metabolism
- 2 H+ + 2 superoxide => hydrogen peroxide + oxygen in the mitochondrion. superoxide:superoxide oxidoreductase (EC 1.15.1.1), encoded by SOD2 [YHR008C]. added after new annotation (PR #142) | rxnDirection curated (PR #227)
- 2 H+ + 2 superoxide => hydrogen peroxide + oxygen in the cytoplasm. superoxide:superoxide oxidoreductase (EC 1.15.1.1), encoded by SOD1 [YJR104C]. added after new annotation (PR #142) | rxnDirection curated (PR #227)

Transport [m, v]
- Zn(2+) [mitochondrion] <=> Zn(2+) [vacuole]. Zinc transporter YKE4, encoded by ZRC1 [YMR243C] or COT1 [YOR316C]. added after new annotation (PR #142)

Other
- NADP(+) + (S)-benzoin <=> H+ + NADPH + benzil in the cytoplasm. Benzil reductase ((S)-benzoin forming) IRC24 (EC 1.1.1.320) (Increased recombination centers protein 24), encoded by IRC24 [YIR036C]. added after new annotation (PR #142)

Lipoic acid metabolism
- octanoyl-ACP + Apoprotein <=> ACP1 + Protein N6-(octanoyl)lysine in the mitochondrion. octanoyl-[acp]:protein N6-octanoyltransferase (EC 2.3.1.181), encoded by LIP2 [YLR239C]. added after new annotation (PR #142)
- Apoprotein + Lipoyl-[acp] <=> ACP1 + Protein N6-(lipoyl)lysine in the mitochondrion. lipoyl-[acp]:protein N6-lipoyltransferase (EC 2.3.1.181), encoded by LIP2 [YLR239C]. added after new annotation (PR #142)

Ascorbate and aldarate metabolism
- 2 H2O + NAD + D-Glucuronolactone => 3 H+ + NADH + D-Glucarate in the cytoplasm. D-Glucuronolactone:NAD+ oxidoreductase (EC 1.2.1.3), encoded by HFD1 [YMR110C]. added after new annotation (PR #142) | rxnDirection curated (PR #227)
- H2O + NAD + 4-Trimethylammoniobutanal <=> 2 H+ + NADH + 4-Trimethylammoniobutanoate in the cytoplasm. 4-Trimethylammoniobutanal:NAD+ 1-oxidoreductase; 4-Trimethylammoniobutanal:NAD+ oxidoreductase (EC 1.2.1.3), encoded by HFD1 [YMR110C]. added after new annotation (PR #142) | model.S(601,3658) curated (PR #222)

Insect hormone biosynthesis
- H2O + NAD + 2-trans,6-trans-Farnesal <=> 2 H+ + NADH + Farnesoic acid in the cytoplasm. farnesal:NAD+ oxidoreductase (EC 1.2.1.3), encoded by HFD1 [YMR110C]. added after new annotation (PR #142) | model.S(601,3668) curated (PR #222)

Taurine and hypotaurine metabolism
- H2O + cysteamine S-phosphate => phosphate + cysteamine in the cytoplasm. alkaline phosphatase (EC 3.1.3.-), no gene assigned. added after the Biolog update (PR #149); rhea:37251;cysteamine S-phosphate_P Source
- oxygen + cysteamine => H+ + hypotaurine in the cytoplasm. Cysteamine:oxygen oxidoreductase (EC 1.13.11.19), no gene assigned. added after the Biolog update (PR #149); rhea:14409;cysteamine S-phosphate_P Source